Starch and sucrose metabolism - Arsenophonus apicola aApi_AU
KEGG pathway aapc00500
Organism: Arsenophonus apicola aApi_AU (Prokaryotes > Bacteria > Enterobacteria > Arsenophonus)
Projected from a reference pathway through KEGG orthologs, so not all of it need apply to this organism.
Only part of this genome's gene assignments is listed here.
Class: Metabolism > Carbohydrate metabolism

Reactions:
- D-Glucose 1-phosphate => UDP-glucose. UTP + D-Glucose 1-phosphate <=> Diphosphate + UDP-glucose (R00289, EC 2.7.7.9). Catalysed by UTP--glucose-1-phosphate uridylyltransferase: galU (QG404_08190).
- D-Glucose 1-phosphate <=> D-Glucose 6-phosphate (R08639, EC 5.4.2.2). Catalysed by phosphoglucomutase: pgm (QG404_10695).
- beta-D-Glucose 1-phosphate <=> D-Glucose 6-phosphate (R11310, EC 5.4.2.6). Catalysed by beta-phosphoglucomutase: pgmB (QG404_12940).
- D-Glucose 6-phosphate <=> D-Fructose 6-phosphate (R00771, EC 5.3.1.9). Catalysed by glucose-6-phosphate isomerase: pgi (QG404_13595).
- alpha,alpha-Trehalose => alpha,alpha'-Trehalose 6-phosphate. alpha,alpha-Trehalose + Protein N(pi)-phospho-L-histidine <=> alpha,alpha'-Trehalose 6-phosphate + Protein histidine (R02780, EC 2.7.1.201). Catalysed by sugar PTS system EIIA component: crr (QG404_05935); trehalose PTS system EIIBC or EIIBCA component: treB (QG404_12950).
- Maltose => Maltose 6'-phosphate. Protein N(pi)-phospho-L-histidine + Maltose <=> Protein histidine + Maltose 6'-phosphate (R04111, EC 2.7.1.208). Catalysed by sugar PTS system EIIA component: crr.
- Sucrose => Levan + D-Glucose. D-Glucose + Levan <=> Sucrose + Levan (R05140, EC 2.4.1.10). Catalysed by levansucrase: QG404_04625, QG404_11430.
